output_orthofinder_from_LF82 (PaulineGHG/aucomana): purine nucleobases degradation II (anaerobic)
Organism: an organism or community that the file does not name
10 reactions and 12 genes.

- ATP + acetate <-> ADP + acetyl phosphate in the cytosol. acetate kinase, encoded by (ECIAI1_2371) or (ECIAI1_3264).
- phosphate + acetyl-CoA <-> acetyl phosphate + CoA in the cytosol. Phosphate acetyltransferase, encoded by ECIAI1_2372.
- an N10-formyltetrahydrofolate + H2O -> a tetrahydrofolate + formate + H+ in the cytosol. Formyltetrahydrofolate deformylase, encoded by ECIAI1_1252.
- L-serine + a tetrahydrofolate <-> a 5,10-methylenetetrahydrofolate + glycine + H2O in the cytosol. Serine hydroxymethyltransferase, encoded by ECIAI1_2604.
- H+ + H2O + guanine -> ammonium + xanthine in the cytosol. Guanine deaminase, encoded by ECIAI1_3003.
- xanthine + H2O + NAD+ <-> urate + NADH + H+ in the cytosol. Xanthine dehydrogenase, encoded by (ECIAI1_2986) or (ECIAI1_2988) or (ECIAI1_2987).
- L-serine -> H2O + 2-aminoprop-2-enoate in the cytosol. L-serine dehydratase 1, encoded by (ECIAI1_1883) or (ECIAI1_2907) or (ECIAI1_3261).
- hypoxanthine + H2O + NAD+ <-> 6,8-dihydroxypurine + NADH + H+ in the cytosol. Xanthine dehydrogenase, encoded by (ECIAI1_2986) or (ECIAI1_2988) or (ECIAI1_2987).
- 6,8-dihydroxypurine + H2O + NAD+ -> urate + NADH + H+ in the cytosol. Xanthine dehydrogenase, encoded by (ECIAI1_2986) or (ECIAI1_2988) or (ECIAI1_2987).
- purine + H2O + NAD+ -> 8-hydroxypurine + NADH + H+ in the cytosol. Xanthine dehydrogenase, encoded by (ECIAI1_2986) or (ECIAI1_2988) or (ECIAI1_2987).

Genes: ECIAI1_2371, ECIAI1_3264, ECIAI1_1252, ECIAI1_2604, ECIAI1_3003, ECIAI1_2372, ECIAI1_1883, ECIAI1_2907, ECIAI1_3261, ECIAI1_2986, ECIAI1_2988, ECIAI1_2987